One subsystem of 1118054.3 (emmamglass/ProbioticsAndWomensHealth), a genome-scale metabolic model of Brevibacillus massiliensis: 9 reactions and 34 genes.
The model file names no subsystems; reactions are grouped by the subsystem or pathway that their identifiers have in BiGG, VMH, KEGG or MetaCyc, so a group may be only a fragment of its pathway.
The model names genes by KEGG entries, such as pmob:HG718_01310. These are probably homologs, not this organism's own genes.

1. ATP:selenate adenylyltransferase, EC 2.7.7.4
   Selenate + ATP <=> PPi + Adenylylselenate  (cytosol)
   Genes: pmob:HG718_01310 or brw:GOP56_21430 or anc:GBB76_10480 or bvl:BF3285c1_0489 or mee:DA075_27050 or ato:CIW82_12700 or bbe:BBR47_42660

2. O-phosphorylhomoserine phosphate-lyase (adding selenocysteine), EC 2.5.1.48
   Selenocysteine + O-Phosphorylhomoserine <=> Selenocystathionine + Phosphate  (cytosol)
   Genes: bagr:BA6348_11730

3. Selenocystathionine L-homocysteine-lyase (deaminating), EC 4.4.1.8
   H2O + Selenocystathionine <=> NH3 + Pyruvate + Selenohomocysteine  (cytosol)
   Genes: pbut:DTO10_07005 or bbe:BBR47_38770 or tta:Theth_1508

4. 5-methyltetrahydropteroyltri-L-glutamate:L-selenohomocysteine Se-methyltransferase, EC 2.1.1.13, 2.1.1.14
   5-Methyltetrahydropteroyltri-L-glutamate + Selenohomocysteine <=> Tetrahydropteroyltri-L-glutamate + Selenomethionine  (cytosol)
   Genes: bagr:BA6348_18065 or daa:AKL17_2636

5. Selenomethionine methanethiol-lyase (deaminating), EC 4.4.1.1, 4.4.1.11
   Selenomethionine + H2O <=> Methaneselenol + NH3 + 2-Oxobutyrate  (cytosol)
   Genes: pfl:PFL_3514 or bagr:BA6348_14070 or bfm:BP422_23380 or cbi:CLJ_B0032

6. methaneselenol:NADP+ oxidoreductase, EC 1.8.1.9
   Methylselenic acid + 2 NADPH + 3 H+ <=> 2 H2O + 2 NADP + Methaneselenol  (cytosol)
   Genes: bagr:BA6348_22235 or blr:BRLA_c043180 or goq:ACH46_10195 or mrs:Murru_0974 or blr:BRLA_c027300 or plt:Plut_1516 or tto:Thethe_00299 or brw:GOP56_14165 or tsm:ASU32_13775 or bagr:BA6348_12080 or chy:CHY_0560 or tum:CBW65_01530 or ptb:DER53_02540

7. Hydrogen selenide:NADP+ oxidoreductase, EC 1.8.1.-, 1.8.1.9
   Selenite + 3 NADPH + 4 H+ <=> Selenide + 3 H2O + 3 NADP  (cytosol)
   Genes: bagr:BA6348_22235 or blr:BRLA_c043180 or goq:ACH46_10195 or mrs:Murru_0974 or blr:BRLA_c027300 or plt:Plut_1516 or tto:Thethe_00299 or brw:GOP56_14165 or tsm:ASU32_13775 or bagr:BA6348_12080 or chy:CHY_0560 or tum:CBW65_01530 or ptb:DER53_02540

8. Selenide,Water Dikinase, EC 2.7.9.3
   H2O + ATP + Selenide <=> Phosphate + AMP + H+ + Selenophosphate  (cytosol)
   Genes: pms:KNP414_02596 or syv:AWQ23_13665 or msq:BKP64_05535

9. Selenocysteine synthase, EC 2.9.1.1
   Selenophosphate + L-Seryl-tRNA(Sec) <=> L-Selenocysteinyl-tRNA(Sec) + Phosphate + 2 H+  (cytosol)
   Genes: pvo:PVOR_21844

Genes: pmob:HG718_01310, brw:GOP56_21430, anc:GBB76_10480, bvl:BF3285c1_0489, mee:DA075_27050, ato:CIW82_12700, bbe:BBR47_42660, pfl:PFL_3514, bagr:BA6348_14070, bfm:BP422_23380, cbi:CLJ_B0032, bagr:BA6348_11730, pvo:PVOR_21844, bagr:BA6348_22235, blr:BRLA_c043180, goq:ACH46_10195, mrs:Murru_0974, blr:BRLA_c027300, plt:Plut_1516, tto:Thethe_00299, brw:GOP56_14165, tsm:ASU32_13775, bagr:BA6348_12080, chy:CHY_0560, tum:CBW65_01530, ptb:DER53_02540, bagr:BA6348_18065, daa:AKL17_2636, pbut:DTO10_07005, bbe:BBR47_38770, tta:Theth_1508, pms:KNP414_02596, syv:AWQ23_13665, msq:BKP64_05535

Subsystem: Selenocompound metabolism